One subsystem of AGORA2 Succiniclasticum ruminis DSM 9236, a genome-scale metabolic model of Succiniclasticum ruminis DSM 9236, version 2.01: 4 reactions and 4 genes.

1. adenosylmethionine-8-amino-7-oxononanoate transaminase, EC 2.6.1.62
   8-Amino-7-oxononanoate + S-Adenosyl-L-methionine <-> S-Adenosyl-4-methylthio-2-oxobutanoate + 7,8-Diaminononanoate  (cytosol)
   Genes: BM159_RS03695

2. dethiobiotin synthase, EC 6.3.3.3
   ATP + Carbon dioxide + 7,8-Diaminononanoate -> ADP + Dethiobiotin + 3 proton + hydrogenphosphate  (cytosol)
   Genes: BM159_RS03690

3. Biotin synthase, EC 2.8.1.6
   S-Adenosyl-L-methionine + Dethiobiotin + Sulfur -> Biotin + 5-Deoxyadenosine + proton + L-methionine  (cytosol)
   Genes: BM159_RS03660

4. biotin-carboxyl-carrier-protein:carbon-dioxide ligase (ADP-forming)
   Holocarboxylase (biotin covalent bound to Lys residue of apoC) + ATP + Bicarbonate -> ADP + Carboxybiotin-carboxyl-carrier protein + proton + hydrogenphosphate  (cytosol)
   Genes: BM159_RS10930 and unknown genes

Subsystem: Biotin metabolism